One subsystem of 546.470 (emmamglass/ProbioticsAndWomensHealth), a genome-scale metabolic model of Citrobacter freundii: 36 reactions and 89 genes.
The model file names no subsystems; reactions are grouped by the subsystem or pathway that their identifiers have in BiGG, VMH, KEGG or MetaCyc, so a group may be only a fragment of its pathway.
Identifiers like bco:Bcell_0229 are KEGG genes, often of other species, which seem to stand in for this genome's matching genes.

1. 2-Phospho-D-glycerate 2,3-phosphomutase, EC 5.4.2.1, 5.4.2.11, 5.4.2.12
   3-Phosphoglycerate ⇌ 2-Phospho-D-glycerate  (cytosol)
   Genes: bco:Bcell_0229 or cbra:A6J81_17880 or cyo:CD187_20575 or koy:J415_18300 or cbra:A6J81_09225

2. 14-3-2-protein, EC 4.2.1.11
   2-Phospho-D-glycerate ⇌ H2O + Phosphoenolpyruvate  (cytosol)
   Genes: cfd:CFNIH1_00835 or pfla:Pflav_081640

3. ATP:pyruvate 2-O-phosphotransferase, EC 2.7.1.40
   ADP + Phosphoenolpyruvate + H+ ⇌ ATP + Pyruvate  (cytosol)
   Genes: cbra:A6J81_03080 or cbra:A6J81_01825

4. pyruvate dehydrogenase E1 component alpha subunit, EC 1.2.4.1, 2.2.1.6, 4.1.1.1
   Pyruvate + TPP + H+ → CO2 + 2-Hydroxyethyl-ThPP  (cytosol)
   Genes: cbra:A6J81_16965 or cbra:A6J81_17420 or cpar:CUC49_00575 or msa:Mycsm_04004 or cpot:FOB25_07245 or rub:GBA63_11955 or cyo:CD187_00135 or cfd:CFNIH1_10100 or cyo:CD187_23910

5. 2-(alpha-Hydroxyethyl)thiamine diphosphate:lipoamide, EC 1.2.4.1
   Lipoamide + 2-Hydroxyethyl-ThPP ⇌ TPP + S-Acetyldihydrolipoamide  (cytosol)
   Genes: cpar:CUC49_00575

6. DIHYDLIPACETRANS-RXN, EC 2.3.1.12
   Acetyl-CoA + Dihydrolipoamide ⇌ CoA + S-Acetyldihydrolipoamide  (cytosol)
   Genes: cyo:CD187_19945

7. pyruvate synthase, EC 1.2.7.-, 1.2.7.1
   CoA + Pyruvate + 2 Oxidizedferredoxin ⇌ CO2 + Acetyl-CoA + H+ + 2 Reducedferredoxin  (cytosol)
   Genes: cbra:A6J81_04940

8. Acetate--Coa Ligase (Adp-Forming), EC 6.2.1.13
   ATP + CoA + Acetate ⇌ ADP + Phosphate + Acetyl-CoA  (cytosol)
   Genes: tag:Tagg_0726

9. (S)-Lactate:NAD+ oxidoreductase, EC 1.1.1.27
   NAD + L-Lactate ⇌ NADH + Pyruvate + H+  (cytosol)
   Genes: bpe:BP0379

10. Gtp:Oxaloacetate Carboxy-Lyase (Adding Gtp;Phosphoenolpyruvate-Forming), EC 4.1.1.32
   Oxaloacetate + GTP ⇌ CO2 + GDP + Phosphoenolpyruvate  (cytosol)
   Genes: tbz:BK011_03200

11. ATP:oxaloacetate carboxy-lyase (transphosphorylating), EC 4.1.1.49
   ATP + Oxaloacetate ⇌ ADP + CO2 + Phosphoenolpyruvate  (cytosol)
   Genes: cyo:CD187_01575

12. Protein-N(pai)-phosphohistidine:sugar N(pai)-phosphotransferase, EC 2.7.1.69
   Salicin + Protein N-pros-phosphohistidine ⇌ Salicin-6P + Protein histidine  (cytosol)
   Genes: sty:STY2670 or cif:AL515_18205

13. Salicin 6-phosphate glucohydrolase, EC 3.2.1.86
   Salicin-6P + H2O ⇌ Saligenin + beta-D-Glucose 6-phosphate  (cytosol)
   Genes: cpar:CUC49_12775 or cyo:CD187_05385 or cif:AL515_10790 or cpar:CUC49_14895 or cif:AL515_01080

14. Glucokinase, EC 2.7.1.1, 2.7.1.2
   beta-D-Glucose + ATP ⇌ beta-D-Glucose 6-phosphate + ADP + H+  (cytosol)
   Genes: pmo:Pmob_0855 or phs:C2L64_03465 or plw:D5F53_09795 or cyo:CD187_07340 or rgu:A4W93_04245 or caba:SBC2_11180 or rdp:RD2015_3675 or hals:D7D81_05640 or myl:C3E77_01360 or aon:DEH84_11885

15. Glucose-6-Phosphate Isomerase, EC 5.1.3.15, 5.3.1.9
   D-glucose-6-phosphate ⇌ beta-D-Glucose 6-phosphate  (cytosol)
   Genes: srh:BAY15_0072 or vei:Veis_4222 or cif:AL515_02855 or cfq:C2U38_13750 or splb:SFPGR_17730

16. Glucose-6-Phosphate Isomerase, EC 5.3.1.9
   beta-D-Glucose 6-phosphate ⇌ D-fructose-6-phosphate  (cytosol)
   Genes: vei:Veis_4222 or cif:AL515_02855

17. Arbutin 6-phosphate glucohydrolase, EC 3.2.1.86
   Arbutin-6P + H2O ⇌ Quinol + beta-D-Glucose 6-phosphate  (cytosol)
   Genes: cpar:CUC49_12775 or cyo:CD187_05385 or cif:AL515_10790 or cpar:CUC49_14895 or cif:AL515_01080

18. Protein-N(pai)-phosphohistidine:sugar N(pai)-phosphotransferase, EC 2.7.1.69
   Protein N-pros-phosphohistidine + ALPHA-D-GLUCOSE ⇌ Protein histidine + 6-O-phosphonato-alpha-D-glucopyranose  (cytosol)
   Genes: sty:STY2670 or cyo:CD187_04980 or cbra:A6J81_03690 or cyo:CD187_14425

19. Protein-N(pai)-phosphohistidine:sugar N(pai)-phosphotransferase, EC 2.7.1.69
   Ursin + Protein N-pros-phosphohistidine ⇌ Arbutin-6P + Protein histidine  (cytosol)
   Genes: sty:STY2670 or cif:AL515_18205

20. ATP:alpha-D-glucose 6-phosphotransferase, EC 2.7.1.1, 2.7.1.2
   ALPHA-D-GLUCOSE + ATP ⇌ ADP + H+ + 6-O-phosphonato-alpha-D-glucopyranose  (cytosol)
   Genes: pmo:Pmob_0855 or phs:C2L64_03465 or plw:D5F53_09795 or cyo:CD187_07340 or rgu:A4W93_04245 or caba:SBC2_11180 or rdp:RD2015_3675 or hals:D7D81_05640 or myl:C3E77_01360 or aon:DEH84_11885

21. RXN-6182, EC 5.3.1.9
   6-O-phosphonato-alpha-D-glucopyranose ⇌ 6-O-phosphonato-beta-D-fructofuranose  (cytosol)
   Genes: vei:Veis_4222 or cif:AL515_02855

22. 6-phosphofructokinase, EC 2.7.1.11
   ATP + 6-O-phosphonato-beta-D-fructofuranose ⇌ 1,6-di-O-phosphonato-beta-D-fructofuranose + ADP + H+  (cytosol)
   Genes: cpot:FOB25_01285 or spt:SPA3123 or cfq:C2U38_24935

23. D-fructose 1,6-diphosphatase, EC 3.1.3.11
   H2O + 1,6-di-O-phosphonato-beta-D-fructofuranose ⇌ Phosphate + 6-O-phosphonato-beta-D-fructofuranose  (cytosol)
   Genes: cif:AL515_04020 or cyo:CD187_23070

24. 1,6-Diphosphofructose aldolase, EC 4.1.2.13
   1,6-di-O-phosphonato-beta-D-fructofuranose ⇌ Glycerone-phosphate + Glyceraldehyde3-phosphate  (cytosol)
   Genes: cfq:C2U38_16010 or cyo:CD187_00415 or dov:DSCO28_33870 or cyo:CD187_22140 or hor:Hore_18020 or cbra:A6J81_21440 or cyo:CD187_00410

25. Triosephosphate Isomerase, EC 5.3.1.1
   Glyceraldehyde3-phosphate ⇌ Glycerone-phosphate  (cytosol)
   Genes: cyo:CD187_23095

26. 3-phosphoglyceraldehyde dehydrogenase, EC 1.2.1.12, 1.2.1.59
   NAD + Phosphate + Glyceraldehyde3-phosphate ⇌ 1,3-Bisphospho-D-glycerate + NADH + H+  (cytosol)
   Genes: cfd:CFNIH1_16055 or cfq:C2U38_12990 or cpot:FOB25_22895

27. 3-PGK, EC 2.7.2.3
   ATP + 3-Phosphoglycerate ⇌ ADP + 1,3-Bisphospho-D-glycerate  (cytosol)
   Genes: dsd:GD606_04755 or cyo:CD187_04160

28. Phosphoglucomutase, EC 5.4.2.2, 5.4.2.5
   Glucose-1-phosphate ⇌ D-glucose-6-phosphate  (cytosol)
   Genes: stur:STURON_00823 or cbra:A6J81_09660

29. ALCOHOL-DEHYDROG-RXN, EC 1.1.1.1, 1.1.1.71
   NAD + Ethanol ⇌ NADH + H+ + Acetaldehyde  (cytosol)
   Genes: snz:DC008_01095 or cpar:CUC49_08380 or cyo:CD187_00760 or hya:HY04AAS1_1631 or cif:AL515_02150 or cpot:FOB25_22285 or reh:H16_B1699 or trb:HB776_05105 or cbra:A6J81_24095

30. Aldehyde Dehydrogenase, Putative / Antiquitin, Putative, EC 1.2.1.3, 1.2.1.4, 1.2.1.5
   H2O + NADP + Acetaldehyde ⇌ NADPH + Acetate + 2 H+  (cytosol)
   Genes: cfq:C2U38_26670

31. Acetyl-Coa Synthetase, EC 6.2.1.1
   ATP + CoA + Acetate → PPi + AMP + Acetyl-CoA + H+  (cytosol)
   Genes: cyo:CD187_22205 or hyb:Q5W_03760 or lok:Loa_02491

32. Aldose 1-epimerase, EC 5.1.3.3
   D-Glucose ⇌ beta-D-Glucose  (cytosol)
   Genes: cbra:A6J81_09220 or cpar:CUC49_13110 or cif:AL515_02020

33. Itp:Oxaloacetate Carboxy-Lyase (Adding Itp; Phosphoenolpyruvate-Forming), EC 4.1.1.32
   Oxaloacetate + ITP → CO2 + Phosphoenolpyruvate + IDP  (cytosol)
   Genes: tbz:BK011_03200

34. Enzyme N6-(Dihydrolipoyl)Lysine:Nad+ Oxidoreductase; Dihydrolipoyl Dehydrogenase, EC 1.8.1.4
   NAD + Dihydrolipoamide-E ⇌ NADH + H+ + Enzyme N6-(lipoyl)lysine  (cytosol)
   Genes: cfd:CFNIH1_10285

35. Alpha-D-Glucose-1-Phosphate Phosphohydrolase, EC 3.1.3.10
   H2O + Glucose-1-phosphate → Phosphate + ALPHA-D-GLUCOSE  (cytosol)
   Genes: cif:AL515_02050 or cif:AL515_09425

36. Ethanol:Cytochrome C Oxidoreductase, EC 1.1.2.8
   Pyrroloquinoline-quinone + Ethanol → Acetaldehyde + PQQH2  (cytosol)
   Genes: sacg:FDZ84_00605

Subsystem: Glycolysis / Gluconeogenesis